# De Novo Triacylglycerol Biosynthesis TG(18:3(9Z,12Z,15Z)/20:4(5Z,8Z,11Z,14Z)/20:4(5Z,8Z,11Z,14Z)) (SMP0075933, PW076949)

Organism: Bos taurus
Category: Metabolite Pathway / Metabolic

## Description
A triglyceride (TG, triacylglycerol, TAG, or triacylglyceride) is an ester derived from glycerol and three fatty acids. Triglycerides are the main constituents of body fat in humans and other animals, as well as vegetable fat. They are also present in the blood to enable the bidirectional transference of adipose fat and blood glucose from the liver, and are a major component of human skin oils (Wikipedia). De novo biosynthesis of triglycerides is also known as the phosphatidic acid pathway, and it is mainly associated with the liver and adipose tissue. All membrane-localized enzymes are coloured dark green in the image. First, dihydroxyacetone phosphate (or glycerone phosphate) from glycolysis is used by the cytosolic enzyme glycerol-3-phosphate dehydrogenase [NAD(+)] to synthesize sn-glycerol 3-phosphate. Second, the mitochondrial outer membrane enzyme glycerol-3-phosphate acyltransferase esterifies an acyl-group to the sn-1 position of sn-glycerol 3-phosphate to form 1-acyl-sn-glycerol 3-phosphate (lysophosphatidic acid or LPA). The next three steps are localized to the endoplasmic reticulum membrane. The enzyme 1-acyl-sn-glycerol-3-phosphate acyltransferase converts LPA into phosphatidic acid (1,2-diacyl-sn-glycerol 3-phosphate) by esterifying an acyl-group to the sn-2 position of the glycerol backbone. Next, magnesium-dependent phosphatidate phosphatase catalyzes the conversion of phosphatidic acid into diacylglycerol. Last, the enzyme diacylglycerol O-acyltransferase synthesizes triacylglycerol from diacylglycerol and a fatty acyl-CoA.

## Proteins
Glycerol-3-phosphate dehydrogenase [NAD(+)], cytoplasmic (GPD1, Q5EA88); Dihydroxyacetone phosphate acyltransferase (GNPAT, A4IF87); Lipin 1 (LPIN1, E1BPE8); Diacylglycerol O-acyltransferase 1 (DGAT1, Q8MK44); 1-acyl-sn-glycerol-3-phosphate acyltransferase alpha (AGPAT1, Q95JH2)

## Metabolites
Arachidonyl-CoA; Coenzyme A; DG(18:3(9Z,12Z,15Z)/20:4(5Z,8Z,11Z,14Z)/0:0); Dihydroxyacetone phosphate; Glycerol 3-phosphate; Hydrogen Ion; LPA(18:3(9Z,12Z,15Z)/0:0); NAD; NADH; PA(18:3(9Z,12Z,15Z)/20:4(5Z,8Z,11Z,14Z)); Phosphate; TG(18:3(9Z,12Z,15Z)/20:4(5Z,8Z,11Z,14Z)/20:4(5Z,8Z,11Z,14Z)); Water; alpha-Linolenoyl-CoA

## Steps
1. NADH + Dihydroxyacetone phosphate + Hydrogen Ion => NAD + Glycerol 3-phosphate; enzyme: Glycerol-3-phosphate dehydrogenase [NAD(+)], cytoplasmic (GPD1)
2. alpha-Linolenoyl-CoA + Glycerol 3-phosphate => Coenzyme A + LPA(18:3(9Z,12Z,15Z)/0:0); enzyme: Dihydroxyacetone phosphate acyltransferase (GNPAT)
3. Transport: LPA(18:3(9Z,12Z,15Z)/0:0) [Mitochondrial Outer Membrane] => LPA(18:3(9Z,12Z,15Z)/0:0) [Endoplasmic Reticulum Membrane]
4. Arachidonyl-CoA + LPA(18:3(9Z,12Z,15Z)/0:0) => Coenzyme A + PA(18:3(9Z,12Z,15Z)/20:4(5Z,8Z,11Z,14Z)); enzyme: 1-acyl-sn-glycerol-3-phosphate acyltransferase alpha (AGPAT1)
5. Water + PA(18:3(9Z,12Z,15Z)/20:4(5Z,8Z,11Z,14Z)) => DG(18:3(9Z,12Z,15Z)/20:4(5Z,8Z,11Z,14Z)/0:0) + Phosphate; enzyme: Lipin 1 (LPIN1)
6. DG(18:3(9Z,12Z,15Z)/20:4(5Z,8Z,11Z,14Z)/0:0) + Arachidonyl-CoA => Coenzyme A + TG(18:3(9Z,12Z,15Z)/20:4(5Z,8Z,11Z,14Z)/20:4(5Z,8Z,11Z,14Z)); enzyme: Diacylglycerol O-acyltransferase 1 (DGAT1)

## Linked pathways
Glycolysis via Dihydroxyacetone phosphate

## References
PMID 8944226, PMID 16305752, PMID 11860120, PMID 19393038, PMID 11827942, PMID 12077321